Glycerolipid metabolism in Lachnospiraceae bacterium RM5
Subsystem of 1200721.0 (lanl/friendlyNets), a genome-scale metabolic model of Lachnospiraceae bacterium RM5. It holds 3 reactions and 3 genes.
The model file names no subsystems; reactions are grouped by the subsystem or pathway that their identifiers have in BiGG, VMH, KEGG or MetaCyc, so a group may be only a fragment of its pathway.

1. glycerol:NAD+ 2-oxidoreductase (rxn00762_c0), EC 1.1.1.6
   NAD + Glycerol <-> Glycerone + NADH + H+  (cytosol)
   Genes: SEQ42287.1

2. ATP:glycerol 3-phosphotransferase (rxn00615_c0), EC 2.7.1.30
   ATP + Glycerol -> ADP + H+ + Glycerol-3-phosphate  (cytosol)
   Genes: SEQ37474.1

3. D-Glyceraldehyde:NAD+ oxidoreductase (rxn01286_c0), EC 1.2.1.3
   H2O + NAD + D-Glyceraldehyde -> NADH + 2 H+ + Glycerate  (cytosol)
   Genes: SEQ10832.1